One subsystem of EcuniculiEcunIII-L (maureencarey/paradigm), a genome-scale metabolic model of an organism or community that the file does not name: 3 reactions and 1 gene.
The model file names no subsystems; reactions are grouped by the subsystem or pathway that their identifiers have in BiGG, VMH, KEGG or MetaCyc, so a group may be only a fragment of its pathway.

- L-Alanine + Oxaloacetate => L-Aspartate + Pyruvate in the cytosol. E L-alanine-alpha-keto acid aminotransferase (EC 2.6.1.12), no gene assigned.
- L-Aspartate + ATP + L-Glutamine + H2O => AMP + L-Asparagine + L-Glutamate + H+ + Diphosphate in the cytosol. Asparagine synthase (glutamine-hydrolysing) (EC 6.3.5.4), encoded by M970_040770-t41_1-p1.
- L-Aspartate + ATP + Ammonium => AMP + L-Asparagine + H+ + Diphosphate in the cytosol. Asparagine synthetase (EC 6.3.1.1, 6.3.5.4), no gene assigned.

Subsystem: Alanine and Aspartate Metabolism